Starch and sucrose metabolism in an organism or community that the file does not name
Subsystem of SRR9205993.asm1 (Gibbons-Lab/2021_microbiome_course_data), a genome-scale metabolic model of an organism or community that the file does not name. It holds 6 reactions and 4 genes.
The model file names no subsystems; reactions are grouped by the subsystem or pathway that their identifiers have in BiGG, VMH, KEGG or MetaCyc, so a group may be only a fragment of its pathway.

1. Beta-glucoside kinase (BGLK)
   ATP + Cellobiose + H2O => ADP + D-Glucose 6-phosphate + D-Glucose + H+  (cytosol)
   Genes: k141_33_100

2. Maltose 6  phosphate glucosidase (MAL6PG), EC 3.2.1.122
   H2O + Maltose 6'-phosphate <=> D-Glucose 6-phosphate + D-Glucose  (cytosol)

3. Alpha glucosidase (MALT), EC 3.2.1.20
   H2O + Maltose => 2 D-Glucose  (cytosol)
   Genes: k141_43_142

4. MNXR86162 (PEPA)
   Maltose + Phosphate => H2O + Maltose 6'-phosphate  (cytosol)
   Genes: k141_7_241

5. 1 4 alpha glucan branching enzyme  glyg4n   bglyg4n (GLBRAN3)
   Glycogen 4 units linear glucan => Branching glycogen 4 units  (cytosol)
   Genes: k141_43_26

6. Glycogen debranching enzyme  bglyg4n   glyg4n (GLDBRAN3)
   Branching glycogen 4 units => Glycogen 4 units linear glucan  (cytosol)